A KEGG organism pathway
Organism: Tribolium castaneum (red flour beetle) (Eukaryotes > Animals > Insects > Coleoptera) (part 7 of 9)
Genes are placed on KEGG's reference pathway by orthology. The organism may not use every step.

Further reactions
  UMP <=> Uridine. dTTP + Uridine <=> dTDP + UMP (R02097). Catalysed by uridine kinase: Uck, l(2)k01209.
  UMP <=> Uridine. dCTP + Uridine <=> dCDP + UMP (R02327). Catalysed by uridine kinase: Uck, l(2)k01209.
  UMP <=> Uridine. dUTP + Uridine <=> dUDP + UMP (R02332). Catalysed by uridine kinase: Uck, l(2)k01209.
  Riboflavin <=> FMN. FMN + H2O <=> Riboflavin + Orthophosphate (R00548, EC 3.1.3.2). Catalysed by low molecular weight phosphotyrosine protein phosphatase: 657373; lysosomal acid phosphatase: 655779.
  Thiamin diphosphate <=> Thiamin monophosphate. Thiamin diphosphate + H2O <=> Thiamin monophosphate + Orthophosphate (R00615, EC 3.6.1.15). Catalysed by nucleoside-triphosphatase: 103315262.
  Thiamin diphosphate <=> Thiamin triphosphate. Thiamin diphosphate + ADP <=> Thiamin triphosphate + AMP (R11319, EC 2.7.4.3). Catalysed by adenylate kinase: Ak2, 662933, 663032, 663604.
  1-Phosphatidyl-D-myo-inositol <=> Inositol 1-phosphate. 1-Phosphatidyl-D-myo-inositol + H2O <=> Inositol 1-phosphate + 1,2-Diacyl-sn-glycerol (R03332, EC 3.1.4.11). Catalysed by phosphatidylinositol phospholipase C, gamma-1: sl; phosphatidylinositol phospholipase C, beta: norpA, Plc21C; phosphatidylinositol phospholipase C, epsilon: 661312.
  Inositol 1-phosphate <=> myo-Inositol. Inositol 1-phosphate + H2O <=> myo-Inositol + Orthophosphate (R01185, EC 3.1.3.25). Catalysed by myo-inositol-1(or 4)-monophosphatase: 100141828, 657527.
  myo-Inositol <=> 2,4,6/3,5-Pentahydroxycyclohexanone. myo-Inositol + NAD+ <=> 2,4,6/3,5-Pentahydroxycyclohexanone + NADH + H+ (R01183, EC 1.1.1.18). Catalysed by myo-inositol 2-dehydrogenase / D-chiro-inositol 1-dehydrogenase: 658577.
  myo-Inositol + CDP-diacylglycerol <=> 1-Phosphatidyl-D-myo-inositol. CDP-diacylglycerol + myo-Inositol <=> CMP + 1-Phosphatidyl-D-myo-inositol (R01802, EC 2.7.8.11). Catalysed by CDP-diacylglycerol--inositol 3-phosphatidyltransferase: Pis (655531).
  1-Phosphatidyl-D-myo-inositol <=> 1-Phosphatidyl-1D-myo-inositol 3-phosphate. ATP + 1-Phosphatidyl-D-myo-inositol <=> ADP + 1-Phosphatidyl-1D-myo-inositol 3-phosphate (R03362, EC 2.7.1.137, 2.7.1.154). Catalysed by phosphatidylinositol 3-kinase: Pi3K59F (656409); phosphatidylinositol-4-phosphate 3-kinase: Pi3K68D (655501).
  1-Phosphatidyl-D-myo-inositol <=> 1-Phosphatidyl-1D-myo-inositol 3-phosphate. 1-Phosphatidyl-1D-myo-inositol 3-phosphate + H2O <=> 1-Phosphatidyl-D-myo-inositol + Orthophosphate (R03363, EC 3.1.3.67). Catalysed by phosphatidylinositol-3,4,5-trisphosphate 3-phosphatase and dual-specificity protein phosphatase PTEN: Pten (663870).
  1-Phosphatidyl-D-myo-inositol <=> 1-Phosphatidyl-1D-myo-inositol 4-phosphate. 1-Phosphatidyl-1D-myo-inositol 4-phosphate + H2O <=> 1-Phosphatidyl-D-myo-inositol + Orthophosphate (R11680, EC 3.1.3.-). Catalysed by phosphatidylinositol 4-phosphatase: Sac1 (659931); phosphatidylinositol 4-phosphatase: sp3 (663138).
  1-Phosphatidyl-1D-myo-inositol 4-phosphate <=> 1-Phosphatidyl-D-myo-inositol 4,5-bisphosphate. 1-Phosphatidyl-D-myo-inositol 4,5-bisphosphate + H2O <=> 1-Phosphatidyl-1D-myo-inositol 4-phosphate + Orthophosphate (R04404, EC 3.1.3.36). Catalysed by inositol polyphosphate 5-phosphatase INPP5B/F: Ocrl (661520); inositol polyphosphate 5-phosphatase INPP5E: INPP5E (658061); synaptojanin: Synj (659292).
  1-Phosphatidyl-1D-myo-inositol 4-phosphate <=> 1-Phosphatidyl-1D-myo-inositol 3,4-bisphosphate. ATP + 1-Phosphatidyl-1D-myo-inositol 4-phosphate <=> ADP + 1-Phosphatidyl-1D-myo-inositol 3,4-bisphosphate (R05795, EC 2.7.1.154). Catalysed by phosphatidylinositol-4-phosphate 3-kinase: Pi3K68D.
  (GlcN)1 (Ino(acyl)-P)1 (Man)3 (EtN)1 (P)1 <=> (GlcN)1 (Ino(acyl)-P)1 (Man)4 (EtN)1 (P)1. Dolichyl phosphate D-mannose + G00149 <=> Dolichyl phosphate + G00140 (R07129, EC 2.4.1.-). Catalysed by GPI mannosyltransferase 4: PIG-Z (660546).
  (GlcN)1 (Ino(acyl)-P)1 (Man)4 (EtN)1 (P)1 <=> (GlcN)1 (Ino(acyl)-P)1 (Man)4 (EtN)2 (P)2. Phosphatidylethanolamine + G00140 <=> 1,2-Diacyl-sn-glycerol + G00141 (R05923, EC 2.7.-.-). Catalysed by GPI ethanolamine phosphate transferase 2/3 subunit F: PIG-F; GPI ethanolamine phosphate transferase 3 subunit O: PIG-O.
  (GlcN)1 (Ino(acyl)-P)1 (Man)4 (EtN)2 (P)2 <=> (GlcN)1 (Ino(acyl)-P)1 (Man)4 (EtN)3 (P)3. Phosphatidylethanolamine + G00141 <=> 1,2-Diacyl-sn-glycerol + G00151 (R05924, EC 2.7.-.-). Catalysed by GPI ethanolamine phosphate transferase 2/3 subunit F: PIG-F; ethanolamine phosphate transferase 2 subunit G: PIG-G.
  2-Polyprenyl-6-methoxy-1,4-benzoquinone <=> 2-Polyprenyl-3-methyl-6-methoxy-1,4-benzoquinone. 2-Polyprenyl-6-methoxy-1,4-benzoquinone + S-Adenosyl-L-methionine <=> 2-Polyprenyl-3-methyl-6-methoxy-1,4-benzoquinone + S-Adenosyl-L-homocysteine (R08774). Catalysed by 2-methoxy-6-polyprenyl-1,4-benzoquinol methylase: Coq5.
  2-Polyprenyl-3-methyl-6-methoxy-1,4-benzoquinone <=> 2-Polyprenyl-3-methyl-5-hydroxy-6-methoxy-1,4-benzoquinone. 2-Polyprenyl-3-methyl-6-methoxy-1,4-benzoquinone + Reduced acceptor + Oxygen <=> 2-Polyprenyl-3-methyl-5-hydroxy-6-methoxy-1,4-benzoquinone + Acceptor + H2O (R08775, EC 1.14.13.-). Catalysed by 3-demethoxyubiquinol 3-hydroxylase: Coq7.
  L-Homocysteine <=> L-Methionine. S-Methyl-L-methionine + L-Homocysteine <=> 2 L-Methionine (R11063, EC 2.1.1.10). Catalysed by homocysteine S-methyltransferase: 660474, 662176.
  Sucrose <=> D-Glucose + D-Fructose. Sucrose + H2O <=> D-Fructose + D-Glucose (R00801, EC 3.2.1.20). Catalysed by alpha-glucosidase: 664111; lysosomal alpha-glucosidase: 657390, 658192.
  alpha,alpha-Trehalose <=> D-Glucose. alpha,alpha-Trehalose + H2O <=> 2 D-Glucose (R00010, EC 3.2.1.28). Catalysed by alpha,alpha-trehalase: Treh (661356), 662717, 662746, 662782, 662806.
  UDP-glucose <=> alpha,alpha'-Trehalose 6-phosphate. UDP-glucose + alpha-D-Glucose 6-phosphate <=> UDP + alpha,alpha'-Trehalose 6-phosphate (R02737, EC 2.4.1.15). Catalysed by trehalose 6-phosphate synthase/phosphatase: Tps1 (659356).
  alpha,alpha'-Trehalose 6-phosphate <=> alpha,alpha-Trehalose. alpha,alpha'-Trehalose 6-phosphate + H2O <=> alpha,alpha-Trehalose + Orthophosphate (R02778, EC 3.1.3.12). Catalysed by trehalose 6-phosphate synthase/phosphatase: Tps1.
  Cellulose <=> Cellodextrin. Cellulose + H2O <=> Cellulose + Cellodextrin (R11307, EC 3.2.1.4). Catalysed by endoglucanase: 655607.
  Cellodextrin <=> Cellobiose (R11308, EC 3.2.1.4). Catalysed by endoglucanase: 655607.
  UDP-glucuronate <=> D-Glucuronate. UDP-glucuronate + H2O <=> UDP + D-Glucuronate (R08615, EC 2.4.1.17). Catalysed by glucuronosyltransferase: 100142257, 657451, 657716, 657793, 658862, 658932, 660290, 661555, 661646, 661967, 664474.
  D-Glucuronolactone <=> D-Glucarate. D-Glucuronolactone + NAD+ + 2 H2O <=> D-Glucarate + NADH + H+ (R02957, EC 1.2.1.3). Catalysed by aldehyde dehydrogenase (NAD+): 103312192, 103314817, 655896, Aldh, 659438, 661224, 661279; aldehyde dehydrogenase family 7 member A1: Aldh7A1.
  L-Arabitol <=> L-Arabinose. L-Arabitol + NAD+ <=> L-Arabinose + NADH + H+ (R01758, EC 1.1.1.21). Catalysed by aldehyde reductase: 657943, 658019, 658097.
  L-Arabitol <=> L-Arabinose. L-Arabitol + NADP+ <=> L-Arabinose + NADPH + H+ (R01759, EC 1.1.1.21). Catalysed by aldehyde reductase: 657943, 658019, 658097.
  (GlcNAc)3 (Man)3 (Asn)1 <=> (GlcNAc)3 (LFuc)1 (Man)3 (Asn)1. GDP-L-fucose + G00014 <=> GDP + G10770 (R09319, EC 2.4.1.68). Catalysed by glycoprotein 6-alpha-L-fucosyltransferase: FucT6.
  (Gal)1 (GlcNAc)3 (LFuc)1 (Man)3 (Asn)1 <=> (Gal)1 (GlcNAc)2 (LFuc)1 (Man)3 (Asn)1. G13057 + H2O <=> N-Acetyl-D-glucosamine + G13058 (R09323, EC 3.2.1.52). Catalysed by hexosaminidase: 655460, 656874.
  (GlcNAc)3 (LFuc)1 (Man)3 (Asn)1 <=> (GlcNAc)3 (LFuc)2 (Man)3. GDP-L-fucose + G10770 <=> GDP + G05477 (R11318, EC 2.4.1.214). Catalysed by glycoprotein 3-alpha-L-fucosyltransferase: 655857.
  (GlcNAc)3 (LFuc)2 (Man)3 <=> (GlcNAc)2 (LFuc)2 (Man)3 (Asn)1. G05477 + H2O <=> G10920 + N-Acetyl-D-glucosamine (R11317, EC 3.2.1.52). Catalysed by beta-hexosaminidase Fdl: Fdl (656027), Nag3 (659369).
  (GlcNAc)4 (Man)3 (Xyl)1 (Asn)1 <=> (GlcNAc)4 (LFuc)1 (Man)3 (Xyl)1 (Asn)1. GDP-L-fucose + G00179 <=> GDP + G13056 (R09318, EC 2.4.1.214). Catalysed by glycoprotein 3-alpha-L-fucosyltransferase: 655857.
  Indole-3-acetaldehyde <=> Indole-3-acetate. Indole-3-acetaldehyde + NAD+ + H2O <=> Indole-3-acetate + NADH + H+ (R02678, EC 1.2.1.3). Catalysed by aldehyde dehydrogenase (NAD+): 103312192, 103314817, 655896, Aldh, 659438, 661224, 661279; aldehyde dehydrogenase family 7 member A1: Aldh7A1.
  3,4-Dihydroxyphenylacetaldehyde <=> 3,4-Dihydroxyphenylacetate. 3,4-Dihydroxyphenylacetaldehyde + NAD+ + H2O <=> 3,4-Dihydroxyphenylacetate + NADH + H+ (R03300, EC 1.2.1.5). Catalysed by aldehyde dehydrogenase (NAD(P)+): 107398462.
  3,4-Dihydroxyphenylacetaldehyde <=> 3,4-Dihydroxyphenylacetate. 3,4-Dihydroxyphenylacetaldehyde + NADP+ + H2O <=> 3,4-Dihydroxyphenylacetate + NADPH + H+ (R03302, EC 1.2.1.5). Catalysed by aldehyde dehydrogenase (NAD(P)+): 107398462.
  Formylanthranilate <=> Anthranilate. Formylanthranilate + H2O <=> Formate + Anthranilate (R00988, EC 3.5.1.9). Catalysed by arylformamidase: 655915, 655994.
  L-Kynurenine <=> 4-(2-Aminophenyl)-2,4-dioxobutanoate. L-Kynurenine + 2-Oxoglutarate <=> 4-(2-Aminophenyl)-2,4-dioxobutanoate + L-Glutamate (R01956, EC 2.6.1.7). Catalysed by kynurenine---oxoglutarate transaminase / cysteine-S-conjugate beta-lyase / glutamine---phenylpyruvate transaminase: Kyat, 656125; kynurenine/2-aminoadipate aminotransferase: 662228.
  3-Hydroxyanthranilate <=> Cinnavalininate. 2 3-Hydroxyanthranilate + 4 Oxygen <=> Cinnavalininate + 2 Superoxide + 2 Hydrogen peroxide + 2 H+ (R02670, EC 1.11.1.6). Catalysed by catalase: Cat, 658645, 658708.
  Nicotinate D-ribonucleotide <=> Nicotinate. Nicotinate D-ribonucleotide + Diphosphate + ADP + Orthophosphate <=> Nicotinate + 5-Phospho-alpha-D-ribose 1-diphosphate + ATP + H2O + H+ (R01724, EC 6.3.4.21). Catalysed by nicotinate phosphoribosyltransferase: Naprt (657856), 661192.
  Nicotinate D-ribonucleotide <=> Nicotinate D-ribonucleoside. Nicotinate D-ribonucleotide + H2O <=> Nicotinate D-ribonucleoside + Orthophosphate (R03346, EC 3.1.3.5). Catalysed by 5'-nucleotidase: Nt5b, 662853; 5'-nucleotidase: 663694.
  Nicotinate D-ribonucleoside <=> Nicotinate. Nicotinate D-ribonucleoside + Orthophosphate <=> Nicotinate + alpha-D-Ribose 1-phosphate + H+ (R02295, EC 2.4.2.1). Catalysed by purine-nucleoside phosphorylase: 655432, 659463.
  Nicotinate D-ribonucleotide <=> Nicotinate D-ribonucleoside. Nicotinate D-ribonucleotide + ADP <=> Nicotinate D-ribonucleoside + ATP (R03347, EC 2.7.1.173). Catalysed by nicotinamide/nicotinate riboside kinase: 659283.
  NAD+ <=> Nicotinamide. NAD+ + H2O <=> Nicotinamide + ADP-ribose (R00102, EC 3.2.2.6). Catalysed by NAD(+) hydrolase SARM1: Sarm (659811).
  NAD+ <=> NADP+. ATP + NAD+ <=> ADP + NADP+ (R00104, EC 2.7.1.23). Catalysed by NAD+ kinase: Nadk2 (663156), 663340.
  NAD+ <=> Nicotinamide. NAD+ + Histone N6-acetyl-L-lysine + H2O <=> Nicotinamide + Histone-L-lysine + O-Acetyl-ADP-ribose + H+ (R10633, EC 2.3.1.286). Catalysed by NAD-dependent protein deacetylase sirtuin 1: Sirt1 (655430); NAD-dependent protein deacetylase sirtuin 2: Sirt2 (657506); NAD-dependent protein deacetylase/lipoamidase sirtuin 4: Sirt4 (661728); NAD-dependent protein deacetylase sirtuin 5: 661574; NAD-dependent protein deacetylase sirtuin 6: Sirt6 (661871); NAD-dependent protein deacetylase sirtuin 7: Sirt7 (658898).
  NAD+ <=> Nicotinamide. NAD+ + Protein N6-acetyl-L-lysine + H2O <=> Nicotinamide + Protein lysine + O-Acetyl-ADP-ribose + H+ (R10634, EC 2.3.1.286). Catalysed by NAD-dependent protein deacetylase sirtuin 1: Sirt1; NAD-dependent protein deacetylase sirtuin 2: Sirt2; NAD-dependent protein deacetylase/lipoamidase sirtuin 4: Sirt4; NAD-dependent protein deacetylase sirtuin 5: 661574; NAD-dependent protein deacetylase sirtuin 6: Sirt6; NAD-dependent protein deacetylase sirtuin 7: Sirt7.
  NAD+ <=> NADP+. NADPH + NAD+ + H+ <=> NADP+ + NADH + H+ (R13176, EC 7.1.1.1). Catalysed by proton-translocating NAD(P)+ transhydrogenase: 658942.
  dGDP <=> dGTP. dGTP + Pyruvate <=> dGDP + Phosphoenolpyruvate (R01858, EC 2.7.1.40). Catalysed by pyruvate kinase: 655824, 656993, 659361.
  dGDP <=> dGMP. ATP + dGMP <=> ADP + dGDP (R02090, EC 2.7.4.8). Catalysed by guanylate kinase: 659919.
  dCDP <=> dCMP. ATP + dCMP <=> ADP + dCDP (R01665, EC 2.7.4.14). Catalysed by UMP-CMP kinase: Dak1, 662451; UMP-CMP kinase 2, mitochondrial: 103312415.
  Links Enzyme N6-(lipoyl)lysine + 4-Methyl-2-oxopentanoate and [Dihydrolipoyllysine-residue (2-methylpropanoyl)transferase] S-(3-methylbutanoyl)dihydrolipoyllysine. 4-Methyl-2-oxopentanoate + Enzyme N6-(lipoyl)lysine <=> [Dihydrolipoyllysine-residue (2-methylpropanoyl)transferase] S-(3-methylbutanoyl)dihydrolipoyllysine + CO2 (R01702, EC 1.2.4.4). Catalysed by 2-oxoisovalerate dehydrogenase E1 component subunit alpha: BckdhA; 2-oxoisovalerate dehydrogenase E1 component subunit beta: BckdhB.
  L-Arginine <=> N(omega)-Hydroxyarginine. L-Arginine + Oxygen + NADPH + H+ <=> N(omega)-Hydroxyarginine + NADP+ + H2O (R00558, EC 1.14.13.39). Catalysed by nitric-oxide synthase, brain: Nos (655549).
  N(omega)-Hydroxyarginine <=> Nitric oxide. NADPH + 2 N(omega)-Hydroxyarginine + 2 Oxygen + H+ <=> NADP+ + 2 Nitric oxide + 2 L-Citrulline + 2 H2O (R00111, EC 1.14.13.39). Catalysed by nitric-oxide synthase, brain: Nos.
  4-Aminobutanoate <=> Homocarnosine. Homocarnosine + H2O <=> 4-Aminobutanoate + L-Histidine (R01992, EC 3.4.13.18). Catalysed by cytosolic nonspecific dipeptidase: Cndp2, 660961.
  D-Arginine <=> 5-Guanidino-2-oxopentanoate. D-Arginine + H2O + Oxygen <=> 5-Guanidino-2-oxopentanoate + Ammonia + Hydrogen peroxide (R02923, EC 1.4.3.3). Catalysed by D-amino-acid oxidase: Daao2.
  L-Citrulline <=> L-Arginine. 2 L-Arginine + 4 Oxygen + 3 NADPH + 3 H+ <=> 2 Nitric oxide + 2 L-Citrulline + 3 NADP+ + 4 H2O (R00557, EC 1.14.13.39). Catalysed by nitric-oxide synthase, brain: Nos.
  Pyridoxal phosphate <=> Pyridoxamine phosphate. Pyridoxamine phosphate + H2O + Oxygen <=> Pyridoxal phosphate + Ammonia + Hydrogen peroxide (R00277, EC 1.4.3.5). Catalysed by pyridoxamine 5'-phosphate oxidase: 660386, 660794.
  Pyridoxamine phosphate <=> Pyridoxamine. ATP + Pyridoxamine <=> ADP + Pyridoxamine phosphate (R02493, EC 2.7.1.35). Catalysed by pyridoxine kinase: Pdxk.
  Pyridoxamine phosphate <=> Pyridoxamine. Pyridoxamine + Orthophosphate <=> Pyridoxamine phosphate + H2O (R02494, EC 3.1.3.74). Catalysed by pyridoxal phosphate phosphatase PHOSPHO2: 100141932.
  D-Gluconic acid <=> D-Glucono-1,5-lactone. D-Glucono-1,5-lactone + H2O <=> D-Gluconic acid (R01519, EC 3.1.1.17). Catalysed by gluconolactonase: 656019, 656103, 656152, 656355.
  D-Glucono-1,5-lactone <=> D-Glucose. D-Glucose + Quinone <=> D-Glucono-1,5-lactone + Hydroquinone (R00305, EC 1.1.5.9). Catalysed by glucose 1-dehydrogenase (FAD, quinone): Gld (655686), 656559, 656885, 660884.
  Tryptamine <=> Indole-3-acetaldehyde. Tryptamine + H2O + Oxygen <=> Indole-3-acetaldehyde + Ammonia + Hydrogen peroxide (R02173, EC 1.4.3.4). Catalysed by monoamine oxidase: shps.
  Androstenedione <=> 5alpha-Androstane-3,17-dione. 5alpha-Androstane-3,17-dione + NADP+ <=> Androstenedione + NADPH + H+ (R10242, EC 1.3.1.22). Catalysed by 3-oxo-5-alpha-steroid 4-dehydrogenase 3 / polyprenol reductase: 103312608, 103312609.
  Androsterone <=> Androsterone glucuronide. Androsterone + UDP-glucuronate <=> Androsterone glucuronide + UDP (R02478, EC 2.4.1.17). Catalysed by glucuronosyltransferase: 100142257, 657451, 657716, 657793, 658862, 658932, 660290, 661555, 661646, 661967, 664474.
  Estrone <=> Estradiol-17beta. Estradiol-17beta + NAD+ <=> Estrone + NADH + H+ (R02352, EC 1.1.1.62). Catalysed by 17beta-estradiol 17-dehydrogenase / very-long-chain 3-oxoacyl-CoA reductase: 657772, spidey (660392); 17beta-estradiol 17-dehydrogenase / 3alpha(17beta)-hydroxysteroid dehydrogenase (NAD+) / 3-oxoacyl-[acyl-carrier protein] reductase alpha subunit: 103314459.
  Estriol <=> 16alpha-Hydroxyestrone. Estriol + NAD+ <=> 16alpha-Hydroxyestrone + NADH + H+ (R04681, EC 1.1.1.62). Catalysed by 17beta-estradiol 17-dehydrogenase / very-long-chain 3-oxoacyl-CoA reductase: 657772, spidey; 17beta-estradiol 17-dehydrogenase / 3alpha(17beta)-hydroxysteroid dehydrogenase (NAD+) / 3-oxoacyl-[acyl-carrier protein] reductase alpha subunit: 103314459.
  Estriol <=> 16alpha-Hydroxyestrone. Estriol + NADP+ <=> 16alpha-Hydroxyestrone + NADPH + H+ (R04682, EC 1.1.1.62). Catalysed by 17beta-estradiol 17-dehydrogenase / very-long-chain 3-oxoacyl-CoA reductase: 657772, spidey; 17beta-estradiol 17-dehydrogenase / 3alpha(17beta)-hydroxysteroid dehydrogenase (NAD+) / 3-oxoacyl-[acyl-carrier protein] reductase alpha subunit: 103314459.
  Estrone <=> Estradiol-17beta. Estradiol-17beta + NADP+ <=> Estrone + NADPH + H+ (R02353, EC 1.1.1.62). Catalysed by 17beta-estradiol 17-dehydrogenase / very-long-chain 3-oxoacyl-CoA reductase: 657772, spidey; 17beta-estradiol 17-dehydrogenase / 3alpha(17beta)-hydroxysteroid dehydrogenase (NAD+) / 3-oxoacyl-[acyl-carrier protein] reductase alpha subunit: 103314459.
  Thymidine <=> dTMP. ATP + Thymidine <=> ADP + dTMP (R01567, EC 2.7.1.145). Catalysed by deoxynucleoside kinase: 659303, 659935, 660567.
  Thymidine <=> dTMP. dTMP + H2O <=> Thymidine + Orthophosphate (R01569, EC 3.1.3.5, 3.1.3.89). Catalysed by 5'-nucleotidase: Nt5b, 662853; 5'-deoxynucleotidase: 100141815; 5'-nucleotidase: 663694.
  Biotin <=> Biotinyl-5'-AMP. ATP + Biotin <=> Diphosphate + Biotinyl-5'-AMP (R01074, EC 6.3.4.10, 6.3.4.11, 6.3.4.15, 6.3.4.9). Catalysed by biotin---protein ligase: Hcs (100141937).
  Biotinyl-5'-AMP <=> Holo-[carboxylase]. Biotinyl-5'-AMP + Apo-[carboxylase] <=> AMP + Holo-[carboxylase] (R05145, EC 6.3.4.10, 6.3.4.11, 6.3.4.15, 6.3.4.9). Catalysed by biotin---protein ligase: Hcs.
  HCO3- <=> CO2. HCO3- + H+ <=> CO2 + H2O (R10092, EC 4.2.1.1). Catalysed by carbonic anhydrase: 100141545, 658485, CAH3 (658563), 658710, 659821, CAH1 (663170); carbonic anhydrase: CAHbeta (659585).
  Starch <=> Dextrin. Starch <=> Dextrin + Maltose (R02112, EC 3.2.1.1). Catalysed by alpha-amylase: 103315140, 663954, 664009, 664022, 664041, 664385, 664389, 664392, 664395.
  Maltodextrin <=> Maltose. Maltodextrin + H2O <=> Maltose (R11262, EC 3.2.1.1). Catalysed by alpha-amylase: 103315140, 663954, 664009, 664022, 664041, 664385, 664389, 664392, 664395.
  Maltose <=> D-Glucose. Maltose + H2O <=> 2 D-Glucose (R00028, EC 3.2.1.20). Catalysed by alpha-glucosidase: 664111; lysosomal alpha-glucosidase: 657390, 658192.
  S-Adenosyl-L-homocysteine <=> S-Adenosyl-L-methionine. S-Adenosyl-L-methionine + Glycine <=> S-Adenosyl-L-homocysteine + Sarcosine (R00367, EC 2.1.1.20). Catalysed by glycine N-methyltransferase: Gnmt (662005), 662371.
  6-Pyruvoyltetrahydropterin <=> 6-Lactoyl-5,6,7,8-tetrahydropterin. 6-Lactoyl-5,6,7,8-tetrahydropterin + NADP+ <=> 6-Pyruvoyltetrahydropterin + NADPH + H+ (R04285, EC 1.1.1.184, 1.1.1.21). Catalysed by aldehyde reductase: 657943, 658019, 658097; carbonyl reductase 1: 661972.
  6-Lactoyl-5,6,7,8-tetrahydropterin <=> Tetrahydrobiopterin. Tetrahydrobiopterin + NADP+ <=> 6-Lactoyl-5,6,7,8-tetrahydropterin + NADPH + H+ (R01813, EC 1.1.1.153). Catalysed by sepiapterin reductase: Sptr.
  Tetrahydrobiopterin <=> Dihydrobiopterin. Dihydrobiopterin + NADH + H+ <=> Tetrahydrobiopterin + NAD+ (R01793, EC 1.5.1.34). Catalysed by dihydropteridine reductase: Dhpr (659558).
  7,8-Dihydrobiopterin <=> Sepiapterin. 7,8-Dihydrobiopterin + NADP+ <=> Sepiapterin + NADPH + H+ (R02975, EC 1.1.1.153, 1.1.1.184). Catalysed by sepiapterin reductase: Sptr; carbonyl reductase 1: 661972.
  Tetrahydrobiopterin <=> Dihydrobiopterin. Dihydrobiopterin + NADPH + H+ <=> Tetrahydrobiopterin + NADP+ (R01794, EC 1.5.1.34). Catalysed by dihydropteridine reductase: Dhpr.
  Tetrahydrobiopterin <=> 4a-Hydroxytetrahydrobiopterin. L-Phenylalanine + Tetrahydrobiopterin + Oxygen <=> L-Tyrosine + 4a-Hydroxytetrahydrobiopterin (R07211, EC 1.14.16.1). Catalysed by phenylalanine-4-hydroxylase: Hn.
  4a-Hydroxytetrahydrobiopterin <=> Dihydrobiopterin. 4a-Hydroxytetrahydrobiopterin <=> Dihydrobiopterin + H2O (R04734, EC 4.2.1.96). Catalysed by 4a-hydroxytetrahydrobiopterin dehydratase: Pcd (659184).
  Tetrahydrobiopterin <=> 4a-Hydroxytetrahydrobiopterin. L-Tyrosine + Tetrahydrobiopterin + Oxygen <=> 3,4-Dihydroxy-L-phenylalanine + 4a-Hydroxytetrahydrobiopterin (R07212, EC 1.14.16.2). Catalysed by tyrosine 3-monooxygenase: ple.
  Tetrahydrobiopterin <=> 4a-Hydroxytetrahydrobiopterin. L-Tryptophan + Tetrahydrobiopterin + Oxygen <=> 5-Hydroxy-L-tryptophan + 4a-Hydroxytetrahydrobiopterin (R07213, EC 1.14.16.4). Catalysed by tryptophan 5-monooxygenase: Trhn.
  Tetrahydrobiopterin <=> 6-(1'-Hydroxy-2'-oxopropyl)-tetrahydropterin. Tetrahydrobiopterin + NADP+ <=> 6-(1'-Hydroxy-2'-oxopropyl)-tetrahydropterin + NADPH + H+ (R11764, EC 1.1.1.21). Catalysed by aldehyde reductase: 657943, 658019, 658097.
  6-(1'-Hydroxy-2'-oxopropyl)-tetrahydropterin <=> 6-Pyruvoyltetrahydropterin. 6-(1'-Hydroxy-2'-oxopropyl)-tetrahydropterin + NADP+ <=> 6-Pyruvoyltetrahydropterin + NADPH + H+ (R11763, EC 1.1.1.153). Catalysed by sepiapterin reductase: Sptr.
  Tetrahydrobiopterin <=> 7,8-Dihydrobiopterin. Tetrahydrobiopterin + NADP+ <=> 7,8-Dihydrobiopterin + NADPH + H+ (R11765, EC 1.5.1.3). Catalysed by dihydrofolate reductase: Dhfr.
  N-Acetylneuraminate <=> N-Acetyl-D-mannosamine. N-Acetylneuraminate <=> N-Acetyl-D-mannosamine + Pyruvate (R01811, EC 4.1.3.3). Catalysed by N-acetylneuraminate lyase: 100142385, 660600.
  Tyramine <=> 4-Hydroxyphenylacetaldehyde. Tyramine + H2O + Oxygen <=> 4-Hydroxyphenylacetaldehyde + Ammonia + Hydrogen peroxide (R02382, EC 1.4.3.4). Catalysed by monoamine oxidase: shps.
  Very-long-chain acyl-CoA <=> Very-long-chain trans-2,3-dehydroacyl-CoA. Very-long-chain acyl-CoA + NADP+ <=> Very-long-chain trans-2,3-dehydroacyl-CoA + NADPH + H+ (R10828, EC 1.3.1.93). Catalysed by very-long-chain enoyl-CoA reductase: Sc2 (659815).
  Sphinganine <=> Sphinganine 1-phosphate. ATP + Sphinganine <=> ADP + Sphinganine 1-phosphate (R02976, EC 2.7.1.91). Catalysed by sphingosine kinase: Sk2.
  Sphinganine 1-phosphate <=> Ethanolamine phosphate. Sphinganine 1-phosphate <=> Ethanolamine phosphate + Hexadecanal (R02464, EC 4.1.2.27). Catalysed by sphinganine-1-phosphate aldolase: Sply.
  Ethanolamine phosphate <=> Acetaldehyde. Ethanolamine phosphate + H2O <=> Acetaldehyde + Ammonia + Orthophosphate (R00748, EC 4.2.3.2). Catalysed by ethanolamine-phosphate phospho-lyase: 656564.
  Sphinganine <=> Dihydroceramide. Dihydroceramide + H2O <=> Fatty acid + Sphinganine (R06518, EC 3.5.1.23). Catalysed by neutral ceramidase: 657315, 657392, 657468.
  Sphinganine <=> Sphinganine 1-phosphate. Sphinganine 1-phosphate + H2O <=> Sphinganine + Orthophosphate (R06520, EC 3.1.3.4). Catalysed by phospholipid phosphatase: 103313471, 107398243, 659825, 662053; sphingosine-1-phosphate phosphatase 1: 103314115.
  Phytosphingosine <=> Phytoceramide. Phytoceramide + H2O <=> Fatty acid + Phytosphingosine (R06528, EC 3.5.1.23). Catalysed by neutral ceramidase: 657315, 657392, 657468.
  N-Acylsphingosine <=> Ceramide 1-phosphate. ATP + N-Acylsphingosine <=> ADP + Ceramide 1-phosphate (R01495, EC 2.7.1.138). Catalysed by ceramide kinase: Cerk (657676).
  N-Acylsphingosine <=> Sphingosine. Acyl-CoA + Sphingosine <=> CoA + N-Acylsphingosine (R01496, EC 2.3.1.291). Catalysed by sphingoid base N-palmitoyltransferase: 103313757, 103314249, 656365, 656449.
  Sphingosine <=> Sphingosine 1-phosphate. Sphingosine 1-phosphate + H2O <=> Sphingosine + Orthophosphate (R06521, EC 3.1.3.4). Catalysed by phospholipid phosphatase: 103313471, 107398243, 659825, 662053; sphingosine-1-phosphate phosphatase 1: 103314115.
  N-Acylsphingosine <=> Glucosylceramide. Glucosylceramide + H2O <=> D-Glucose + N-Acylsphingosine (R01498, EC 3.2.1.45). Catalysed by glucosylceramidase: 664516, 664560, 664562, 664563, 664564; non-lysosomal glucosylceramidase: 655239.
  N-Acylsphingosine <=> Sphingomyelin. Sphingomyelin + H2O <=> N-Acylsphingosine + Choline phosphate (R02541, EC 3.1.4.12). Catalysed by sphingomyelin phosphodiesterase: 100142311, TRPL (103312869), 103312870, 103312871, 103312872, 107397783, 655418, 659870, 664240; sphingomyelin phosphodiesterase 2: nSMase (663944); sphingomyelin phosphodiesterase 4: 654894.
  N-Acylsphingosine <=> Ceramide 1-phosphate. Ceramide 1-phosphate + H2O <=> N-Acylsphingosine + Orthophosphate (R06522, EC 3.1.3.4). Catalysed by phospholipid phosphatase: 103313471, 107398243, 659825, 662053; sphingosine-1-phosphate phosphatase 1: 103314115.
  N-Acylsphingosine <=> Sphingomyelin. N-Acylsphingosine + Phosphatidylcholine <=> Sphingomyelin + 1,2-Diacyl-sn-glycerol (R08969, EC 2.7.8.27). Catalysed by sphingomyelin synthase / ceramide phosphoethanolamine synthase / phosphatidylethanolamine phospholipase C: 657306.
  S-(Hydroxymethyl)glutathione <=> S-Formylglutathione. S-(Hydroxymethyl)glutathione + NAD+ <=> S-Formylglutathione + NADH + H+ (R06983, EC 1.1.1.284). Catalysed by S-(hydroxymethyl)glutathione dehydrogenase / alcohol dehydrogenase: Fdh.
  S-Formylglutathione <=> Formate. S-Formylglutathione + H2O <=> Formate + Glutathione (R00527, EC 3.1.2.12). Catalysed by S-formylglutathione hydrolase: 661097.
  (GlcNAc)2 (Man)5 (Asn)1 <=> (GlcNAc)3 (Man)5 (Asn)1. UDP-N-acetyl-D-glucosamine + G00012 <=> UDP + G00013 (R05983, EC 2.4.1.101). Catalysed by alpha-1,3-mannosyl-glycoprotein beta-1,2-N-acetylglucosaminyltransferase: Mgat1 (662130).
  (GalNAc)2 (GlcA)1 (S)2 <=> DWA-2. G12336 + H2O <=> DWA-2 + N-Acetylgalactosamine 4-sulfate (R07825, EC 3.2.1.35). Catalysed by hyaluronoglucosaminidase: 661685.
  Molybdoenzyme molybdenum cofactor <=> Thio-molybdenum cofactor. Molybdoenzyme molybdenum cofactor + L-Cysteine + Reduced acceptor + H+ <=> Thio-molybdenum cofactor + L-Alanine + H2O + Acceptor (R11583, EC 2.8.1.9). Catalysed by molybdenum cofactor sulfurtransferase: mal (655996).
  Dopamine <=> 3,4-Dihydroxyphenylacetaldehyde. Dopamine + H2O + Oxygen <=> 3,4-Dihydroxyphenylacetaldehyde + Ammonia + Hydrogen peroxide (R04300, EC 1.4.3.4). Catalysed by monoamine oxidase: shps.
  3-Methoxytyramine <=> 3-Methoxy-4-hydroxyphenylacetaldehyde. 3-Methoxytyramine + H2O + Oxygen <=> 3-Methoxy-4-hydroxyphenylacetaldehyde + Hydrogen peroxide + Ammonia (R04890, EC 1.4.3.4). Catalysed by monoamine oxidase: shps.
  3-Methoxy-4-hydroxyphenylacetaldehyde <=> Homovanillate. 3-Methoxy-4-hydroxyphenylacetaldehyde + NAD+ + H2O <=> Homovanillate + NADH + H+ (R04888, EC 1.2.1.5). Catalysed by aldehyde dehydrogenase (NAD(P)+): 107398462.
  3-Methoxy-4-hydroxyphenylacetaldehyde <=> Homovanillate. 3-Methoxy-4-hydroxyphenylacetaldehyde + NADP+ + H2O <=> Homovanillate + NADPH + H+ (R04889, EC 1.2.1.5). Catalysed by aldehyde dehydrogenase (NAD(P)+): 107398462.
  gamma-L-Glutamyl-L-cysteine <=> 5-Oxoproline + L-Cysteine (R02743, EC 4.3.2.9). Catalysed by gamma-glutamylcyclotransferase: 657379.
  5-Oxoproline <=> L-Glutamate. ATP + 5-Oxoproline + 2 H2O <=> ADP + Orthophosphate + L-Glutamate (R00251, EC 3.5.2.9). Catalysed by 5-oxoprolinase (ATP-hydrolysing): 658884.
  Propanoate <=> Propanoyl-CoA. ATP + Propanoate + CoA <=> AMP + Diphosphate + Propanoyl-CoA (R00925, EC 6.2.1.1, 6.2.1.17). Catalysed by acetyl-CoA synthetase: AcCoAS; propionyl-CoA synthetase: 657761.
  D-Tagatose 6-phosphate <=> D-Tagatose 1,6-bisphosphate. D-Tagatose 6-phosphate + ATP <=> D-Tagatose 1,6-bisphosphate + ADP (R03236, EC 2.7.1.11). Catalysed by 6-phosphofructokinase 1: Pfk.
  D-Tagatose 6-phosphate <=> D-Tagatose 1,6-bisphosphate. CTP + D-Tagatose 6-phosphate <=> CDP + D-Tagatose 1,6-bisphosphate (R03237, EC 2.7.1.11). Catalysed by 6-phosphofructokinase 1: Pfk.
  D-Tagatose 6-phosphate <=> D-Tagatose 1,6-bisphosphate. UTP + D-Tagatose 6-phosphate <=> UDP + D-Tagatose 1,6-bisphosphate (R03238, EC 2.7.1.11). Catalysed by 6-phosphofructokinase 1: Pfk.
  D-Tagatose 6-phosphate <=> D-Tagatose 1,6-bisphosphate. ITP + D-Tagatose 6-phosphate <=> IDP + D-Tagatose 1,6-bisphosphate (R03239, EC 2.7.1.11). Catalysed by 6-phosphofructokinase 1: Pfk.
  D-myo-Inositol 1,4,5-trisphosphate <=> 1D-myo-Inositol 1,4-bisphosphate. D-myo-Inositol 1,4,5-trisphosphate + H2O <=> 1D-myo-Inositol 1,4-bisphosphate + Orthophosphate (R03394, EC 3.1.3.56). Catalysed by inositol polyphosphate 5-phosphatase INPP5A: 5PtaseI; inositol polyphosphate 5-phosphatase INPP5J/K: 659746.
  1D-myo-Inositol 1,4-bisphosphate <=> myo-Inositol 4-phosphate. 1D-myo-Inositol 1,4-bisphosphate + H2O <=> myo-Inositol 4-phosphate + Orthophosphate (R03393, EC 3.1.3.57). Catalysed by inositol polyphosphate 1-phosphatase: Ipp.
  myo-Inositol 4-phosphate <=> myo-Inositol. myo-Inositol 4-phosphate + H2O <=> myo-Inositol + Orthophosphate (R01186, EC 3.1.3.25). Catalysed by myo-inositol-1(or 4)-monophosphatase: 100141828, 657527.
  D-myo-Inositol 1,4,5-trisphosphate <=> 1D-myo-Inositol 1,3,4,5-tetrakisphosphate. 1D-myo-Inositol 1,3,4,5-tetrakisphosphate + H2O <=> D-myo-Inositol 1,4,5-trisphosphate + Orthophosphate (R03434, EC 3.1.3.62). Catalysed by multiple inositol-polyphosphate phosphatase / 2,3-bisphosphoglycerate 3-phosphatase: 657509, 661691.
  1D-myo-Inositol 1,3,4,5-tetrakisphosphate <=> 1D-myo-Inositol 1,3,4-trisphosphate. ATP + 1D-myo-Inositol 1,3,4-trisphosphate <=> ADP + 1D-myo-Inositol 1,3,4,5-tetrakisphosphate (R03428, EC 2.7.1.159). Catalysed by inositol-1,3,4-trisphosphate 5/6-kinase / inositol-tetrakisphosphate 1-kinase: 660348.
  D-myo-Inositol 1,4,5-trisphosphate <=> 1D-myo-Inositol 1,4,5,6-tetrakisphosphate. ATP + D-myo-Inositol 1,4,5-trisphosphate <=> ADP + 1D-myo-Inositol 1,4,5,6-tetrakisphosphate (R05800, EC 2.7.1.151). Catalysed by inositol-polyphosphate multikinase: Ipk2.
  1D-myo-Inositol 1,4,5,6-tetrakisphosphate <=> 1D-myo-Inositol 1,3,4,5,6-pentakisphosphate. ATP + 1D-myo-Inositol 1,4,5,6-tetrakisphosphate <=> ADP + 1D-myo-Inositol 1,3,4,5,6-pentakisphosphate (R05801, EC 2.7.1.151). Catalysed by inositol-polyphosphate multikinase: Ipk2.

Name of this pathway: Metabolic pathways - Tribolium castaneum (red flour beetle)
KEGG pathway tca01100
